A KEGG organism pathway
Organism: Mannheimia varigena USDA-ARS-USMARC-1388 (Prokaryotes > Bacteria > other Gammaproteobacteria > Mannheimia)
Derived from the reference map by orthology, which does not show that the pathway is active here.
Only part of this genome's gene assignments is listed here.

[Reactions]
  Succinate + Quinone => Fumarate + Hydroquinone. Quinone + Succinate <=> Hydroquinone + Fumarate (R02164, EC 1.3.5.1). Catalysed by succinate dehydrogenase flavoprotein subunit: X875_20400; succinate dehydrogenase iron-sulfur subunit: X875_20390; succinate dehydrogenase subunit C: X875_20380; succinate dehydrogenase subunit D: X875_20370.

[Other genes on the map]
  X875_6440: cytochrome bd ubiquinol oxidase subunit I [K00425; EC 7.1.1.7]
  X875_6450: cytochrome bd ubiquinol oxidase subunit II [K00426; EC 7.1.1.7]
  X875_1950: inorganic pyrophosphatase [K01507; EC 3.6.1.1]
  X875_21050: F0F1-type ATP synthase, alpha subunit [K02108]
  X875_21040: ATP synthase subunit c [K02110]
  X875_21000: ATP synthase gamma chain [K02115]

Name of this pathway: Oxidative phosphorylation - Mannheimia varigena USDA-ARS-USMARC-1388
KEGG pathway mve00190
Class: Metabolism > Energy metabolism

[Modules complete in this genome]
  Fumarate reductase, prokaryotes (M00150)
  F-type ATPase, prokaryotes and chloroplasts (M00157)
